One subsystem of EMBL GEMs Odoribacter laneus YIT 12061, a genome-scale metabolic model of Odoribacter laneus YIT 12061: 8 reactions and 11 genes.
The model file names no subsystems; reactions are grouped by the subsystem or pathway that their identifiers have in BiGG, VMH, KEGG or MetaCyc, so a group may be only a fragment of its pathway.

- NADP+ + D-Serine ⇌ 2-Aminomalonate semialdehyde + H+ + NADPH in the cytosol. D-serine dehydrogenase, encoded by HMPREF9449_RS06180 [WP_009136387_1].
- NADP+ + L-Serine ⇌ 2-Aminomalonate semialdehyde + H+ + NADPH in the cytosol. L-serine dehydrogenase (EC 1.1.1.276), encoded by HMPREF9449_RS06180 [WP_009136387_1].
- L-Serine + 5,6,7,8-Tetrahydrofolate ⇌ Glycine + H2O + 5,10-Methylenetetrahydrofolate in the cytosol. Glycine hydroxymethyltransferase, reversible (EC 2.1.2.1), encoded by glyA [WP_009135336_1].
- Acetyl-CoA + Glycine ⇌ L-2-Amino-3-oxobutanoate + CoA in the cytosol. Glycine C-acetyltransferase (EC 2.3.1.37), encoded by HMPREF9449_RS02755 [WP_009135708_1] or kbl [WP_009137031_1] or HMPREF9449_RS12580 [WP_009137642_1].
- ATP + (R)-Glycerate → D-Glycerate 2-phosphate + ADP + H+ in the cytosol. Glycerate kinase (EC 2.7.1.31), encoded by WP_083833153.1.
- 3-Phospho-D-glycerate + NAD+ → 3-Phosphohydroxypyruvate + H+ + NADH in the cytosol. Phosphoglycerate dehydrogenase (EC 1.1.1.95), encoded by HMPREF9449_RS09165 [WP_009136976_1] or HMPREF9449_RS15195 [WP_009138155_1].
- 3-Phosphohydroxypyruvate + L-Glutamate → 2-Oxoglutarate + O-Phospho-L-serine in the cytosol. Phosphoserine transaminase (EC 2.6.1.52), encoded by serC [WP_009136977_1].
- L-Serine → Ammonium + Pyruvate in the cytosol. L-serine deaminase (EC 4.3.1.19), encoded by HMPREF9449_RS00285 [WP_009135209_1] or HMPREF9449_RS04365 [WP_040611208_1].

Genes: HMPREF9449_RS06180, glyA, HMPREF9449_RS02755, kbl, HMPREF9449_RS12580, WP_083833153.1, HMPREF9449_RS09165, HMPREF9449_RS15195, serC, HMPREF9449_RS00285, HMPREF9449_RS04365

Subsystem: Glycine and Serine Metabolism